Path2Models BMID000000141734: Dioxin degradation
Organism: Odoribacter splanchnicus (strain ATCC 29572 / DSM 20712 / JCM 15291 / NCTC 10825 / 1651/6)
2 reactions and 2 genes.
The model assigns no subsystems; reactions are grouped by the KEGG pathway of their KEGG reaction, so a group may be only a fragment of its pathway. Arrows are two-way because the pipeline did not curate directions.

- H(+) + NADH(2-) + acetyl-CoA(4-) <-> CoA + acetaldehyde + NAD(+) in the intracellular. acetaldehyde:NAD+ oxidoreductase (CoA-acetylating) (EC 1.2.1.10), encoded by Odosp_2058 or MetaCyc_GI68_2092_MONOMER. KEGG R00228.
- H(+) + (3E)-2-oxohex-3-enedioate <-> CO(2) + 2-Hydroxy-2,4-pentadienoate in the intracellular. 4-Oxalocrotonate carboxy-lyase (EC 4.1.1.77), no gene assigned. KEGG R02602.